Cyanoamino acid metabolism - Chryseobacterium sp. PCH239
KEGG pathway chrh00460
Organism: Chryseobacterium sp. PCH239 (Prokaryotes > Bacteria > Bacteroidota > Chryseobacterium)
Derived from the reference map by orthology, which does not show that the pathway is active here.
Class: Metabolism > Metabolism of other amino acids

## Reactions
* L-Asparagine => L-Aspartate. L-Asparagine + H2O <=> L-Aspartate + Ammonia (R00485, EC 3.5.1.1). Catalysed by L-asparaginase: KBP46_09830; L-asparaginase / beta-aspartyl-peptidase: KBP46_01795.
* 3-Cyano-L-alanine => gamma-Glutamyl-beta-cyanoalanine. 3-Cyano-L-alanine + L-Glutamate <=> gamma-Glutamyl-beta-cyanoalanine + H2O (R03970, EC 2.3.2.2). Catalysed by gamma-glutamyltranspeptidase / glutathione hydrolase: ggt (KBP46_06990).
* 3-Aminopropiononitrile => gamma-Glutamyl-beta-aminopropiononitrile. 3-Aminopropiononitrile + L-Glutamate <=> gamma-Glutamyl-beta-aminopropiononitrile + H2O (R03971, EC 2.3.2.2). Catalysed by gamma-glutamyltranspeptidase / glutathione hydrolase: ggt.
* Dhurrin => (S)-4-Hydroxymandelonitrile. Dhurrin + H2O <=> (S)-4-Hydroxymandelonitrile + beta-D-Glucose (R10035, EC 3.2.1.21). Catalysed by beta-glucosidase: bglX (KBP46_00290), KBP46_03935, bglX (KBP46_05150).
* Glycine <=> L-Serine. 5,10-Methylenetetrahydrofolate + Glycine + H2O <=> Tetrahydrofolate + L-Serine (R00945, EC 2.1.2.1). Catalysed by glycine hydroxymethyltransferase: KBP46_19975.
* Prunasin => Mandelonitrile. Prunasin + H2O <=> Mandelonitrile + D-Glucose (R02558, EC 3.2.1.21). Catalysed by beta-glucosidase: bglX, KBP46_03935.
* Amygdalin => Prunasin. Prunasin + D-Glucose <=> Amygdalin + H2O (R02985, EC 3.2.1.21). Catalysed by beta-glucosidase: bglX, KBP46_03935.
* Lotaustralin => (2R)-2-Hydroxy-2-methylbutanenitrile. Lotaustralin + H2O <=> (2R)-2-Hydroxy-2-methylbutanenitrile + beta-D-Glucose (R10039, EC 3.2.1.21). Catalysed by beta-glucosidase: bglX, KBP46_03935.
* Linamarin => Acetone cyanohydrin. Linamarin + H2O <=> Acetone cyanohydrin + beta-D-Glucose (R10040, EC 3.2.1.21). Catalysed by beta-glucosidase: bglX, KBP46_03935.
